Microbial metabolism in diverse environments - Pseudomonas mediterranea (part 2 of 2)
KEGG pathway pmed01120
Organism: Pseudomonas mediterranea (Prokaryotes > Bacteria > other Gammaproteobacteria > Pseudomonas)
The steps and any description are KEGG's general ones. This genome's genes are matched to them by orthology.

Further reactions:
Glycolate <=> Glyoxylate. Glycolate + Oxygen <=> Glyoxylate + Hydrogen peroxide (R00475, EC 1.1.3.15). Catalysed by glycolate dehydrogenase FAD-linked subunit: glcD (E3Z27_11855); glycolate dehydrogenase FAD-binding subunit: glcE (E3Z27_11850); glycolate dehydrogenase iron-sulfur subunit: glcF (E3Z27_11845).
Glycolate <=> Glyoxylate. Glycolate + Acceptor <=> Glyoxylate + Reduced acceptor (R00476, EC 1.1.99.14). Catalysed by glycolate dehydrogenase FAD-linked subunit: glcD; glycolate dehydrogenase FAD-binding subunit: glcE; glycolate dehydrogenase iron-sulfur subunit: glcF.
Glycolate <=> Glyoxylate. Glycolate + NAD+ <=> Glyoxylate + NADH + H+ (R00717, EC 1.1.1.29). Catalysed by glycerate dehydrogenase: E3Z27_23475.
Succinate <=> Succinyl-CoA. Succinyl-CoA + Acetate <=> Acetyl-CoA + Succinate (R10343, EC 2.8.3.18). Catalysed by succinyl-CoA:acetate CoA-transferase: E3Z27_00645.
Fumarate + Acetoacetate <=> 4-Fumarylacetoacetate. Acetoacetate + Fumarate <=> 4-Fumarylacetoacetate + H2O (R01364, EC 3.7.1.2). Catalysed by fumarylacetoacetase: fahA (E3Z27_04485).
(S)-Malate <=> Glyoxylate. (S)-Malate + CoA <=> Acetyl-CoA + H2O + Glyoxylate (R00472, EC 2.3.3.9). Catalysed by malate synthase: E3Z27_25940.
Pyruvate <=> Phosphoenolpyruvate. ATP + Pyruvate <=> ADP + Phosphoenolpyruvate (R00200, EC 2.7.1.40). Catalysed by pyruvate kinase: pyk (E3Z27_20220), pyk (E3Z27_22580).
Pyruvate <=> Acetyl-CoA. Pyruvate + CoA + NAD+ <=> Acetyl-CoA + CO2 + NADH + H+ (R00209, EC 1.2.1.104). Catalysed by pyruvate dehydrogenase E1 component: aceE (E3Z27_02375); dihydrolipoyl dehydrogenase: lpdA (E3Z27_16795), lpdA (E3Z27_20115); pyruvate dehydrogenase E2 component (dihydrolipoyllysine-residue acetyltransferase): aceF (E3Z27_02370).
Pyruvate + Succinate semialdehyde <=> 2,4-Dihydroxyhept-2-enedioate. Succinate semialdehyde + Pyruvate <=> 2,4-Dihydroxyhept-2-enedioate (R01647, EC 4.1.2.52). Catalysed by 4-hydroxy-2-oxoheptanedioate aldolase: hpaI (E3Z27_12200).
Succinate semialdehyde <=> Succinate. Succinate semialdehyde + NAD+ + H2O <=> Succinate + NADH + H+ (R00713, EC 1.2.1.16, 1.2.1.24). Catalysed by succinate-semialdehyde dehydrogenase / glutarate-semialdehyde dehydrogenase: gabD, E3Z27_13015, E3Z27_17340; succinate-semialdehyde dehydrogenase: E3Z27_14745.
Succinate semialdehyde <=> Succinate. Succinate semialdehyde + NADP+ + H2O <=> Succinate + NADPH + H+ (R00714, EC 1.2.1.16, 1.2.1.79). Catalysed by succinate-semialdehyde dehydrogenase / glutarate-semialdehyde dehydrogenase: gabD, E3Z27_13015, E3Z27_17340; succinate-semialdehyde dehydrogenase: E3Z27_14745.
L-Glutamate <=> L-Glutamine. 2 L-Glutamate + NADP+ <=> L-Glutamine + 2-Oxoglutarate + NADPH + H+ (R00114, EC 1.4.1.13). Catalysed by glutamate synthase (NADPH) large chain: gltB; glutamate synthase (NADPH) small chain: E3Z27_02075.
L-Glutamate <=> 2-Oxoglutarate. L-Glutamate + NAD+ + H2O <=> 2-Oxoglutarate + Ammonia + NADH + H+ (R00243, EC 1.4.1.2). Catalysed by glutamate dehydrogenase: E3Z27_12880.
2-Oxoglutarate <=> Succinyl-CoA. 2-Oxoglutarate + CoA + NAD+ <=> Succinyl-CoA + CO2 + NADH + H+ (R08549, EC 1.2.1.105). Catalysed by 2-oxoglutarate dehydrogenase E1 component: E3Z27_20125; dihydrolipoyl dehydrogenase: lpdA; 2-oxoglutarate dehydrogenase E2 component (dihydrolipoamide succinyltransferase): odhB (E3Z27_20120).
4-Aminobutanoate <=> Succinate semialdehyde. 4-Aminobutanoate + 2-Oxoglutarate <=> Succinate semialdehyde + L-Glutamate (R01648, EC 2.6.1.19). Catalysed by 4-aminobutyrate aminotransferase: E3Z27_14585; 4-aminobutyrate aminotransferase / (S)-3-amino-2-methylpropionate transaminase / 5-aminovalerate transaminase: gabT; 5-aminovalerate/4-aminobutyrate aminotransferase: gabT.
L-Glutamyl-tRNA(Glu) <=> (S)-4-Amino-5-oxopentanoate. L-Glutamyl-tRNA(Glu) + NADPH + H+ <=> (S)-4-Amino-5-oxopentanoate + tRNA(Glu) + NADP+ (R04109, EC 1.2.1.70). Catalysed by glutamyl-tRNA reductase: E3Z27_23645.
(S)-4-Amino-5-oxopentanoate <=> 5-Aminolevulinate. 5-Aminolevulinate <=> (S)-4-Amino-5-oxopentanoate (R02272, EC 5.4.3.8). Catalysed by glutamate-1-semialdehyde 2,1-aminomutase: hemL (E3Z27_24615).
5-Aminolevulinate <=> Porphobilinogen. 2 5-Aminolevulinate <=> Porphobilinogen + 2 H2O (R00036, EC 4.2.1.24). Catalysed by porphobilinogen synthase: hemB (E3Z27_10040), hemB (E3Z27_27125).
Porphobilinogen <=> Hydroxymethylbilane. 4 Porphobilinogen + H2O <=> Hydroxymethylbilane + 4 Ammonia (R00084, EC 2.5.1.61). Catalysed by hydroxymethylbilane synthase: hemC (E3Z27_27245).
Uroporphyrinogen III <=> Precorrin 2. 2 S-Adenosyl-L-methionine + Uroporphyrinogen III <=> 2 S-Adenosyl-L-homocysteine + Precorrin 2 (R03194, EC 2.1.1.107). Catalysed by uroporphyrin-III C-methyltransferase / precorrin-2 dehydrogenase / sirohydrochlorin ferrochelatase: cobA (E3Z27_17645); uroporphyrin-III C-methyltransferase: cobA (E3Z27_08950), cobA (E3Z27_15915); uroporphyrin-III C-methyltransferase: E3Z27_27240.
Precorrin 2 <=> Sirohydrochlorin. Precorrin 2 + NAD+ <=> Sirohydrochlorin + NADH + H+ (R03947, EC 1.3.1.76). Catalysed by uroporphyrin-III C-methyltransferase / precorrin-2 dehydrogenase / sirohydrochlorin ferrochelatase: cobA.
Isocitrate <=> Glyoxylate. Isocitrate <=> Succinate + Glyoxylate (R00479, EC 4.1.3.1). Catalysed by isocitrate/methylisocitrate lyase: aceA.
3-Phospho-D-glycerate <=> 3-Phosphonooxypyruvate. 3-Phospho-D-glycerate + NAD+ <=> 3-Phosphonooxypyruvate + NADH + H+ (R01513, EC 1.1.1.95). Catalysed by D-3-phosphoglycerate dehydrogenase / 2-oxoglutarate reductase: serA (E3Z27_01195), E3Z27_11535, E3Z27_21605.
D-Glyceraldehyde 3-phosphate <=> 3-Phospho-D-glycerate. D-Glyceraldehyde 3-phosphate + NADP+ + H2O <=> 3-Phospho-D-glycerate + NADPH + H+ (R01058, EC 1.2.1.9). Catalysed by glyceraldehyde-3-phosphate dehydrogenase (NADP+): E3Z27_13220.
D-Ribose 5-phosphate <=> 5-Phospho-alpha-D-ribose 1-diphosphate. ATP + D-Ribose 5-phosphate <=> AMP + 5-Phospho-alpha-D-ribose 1-diphosphate (R01049, EC 2.7.6.1). Catalysed by ribose-phosphate pyrophosphokinase: prs (E3Z27_23670).
L-Serine <=> O-Acetyl-L-serine. L-Serine + Acetyl-CoA <=> O-Acetyl-L-serine + CoA (R00586, EC 2.3.1.30). Catalysed by serine O-acetyltransferase: cysE (E3Z27_04910).
L-Serine <=> 5,10-Methylenetetrahydromethanopterin. L-Serine + 5,6,7,8-Tetrahydromethanopterin <=> 5,10-Methylenetetrahydromethanopterin + Glycine + H2O (R09099, EC 2.1.2.1). Catalysed by glycine hydroxymethyltransferase: E3Z27_24300, E3Z27_26055.
2-Phospho-D-glycerate <=> 3-Phospho-D-glycerate (R01518, EC 5.4.2.12). Catalysed by 2,3-bisphosphoglycerate-independent phosphoglycerate mutase: E3Z27_01680.
6-Phospho-D-gluconate <=> 6-Phospho-2-dehydro-D-gluconate. 6-Phospho-D-gluconate + NAD+ <=> 6-Phospho-2-dehydro-D-gluconate + NADH + H+ (R02032, EC 1.1.1.43). Catalysed by phosphogluconate 2-dehydrogenase: E3Z27_12850.
6-Phospho-D-gluconate <=> 6-Phospho-2-dehydro-D-gluconate. 6-Phospho-D-gluconate + NADP+ <=> 6-Phospho-2-dehydro-D-gluconate + NADPH + H+ (R02034, EC 1.1.1.43). Catalysed by phosphogluconate 2-dehydrogenase: E3Z27_12850.
alpha-D-Glucose 6-phosphate <=> beta-D-Fructose 6-phosphate (R02740, EC 5.3.1.9). Catalysed by glucose-6-phosphate isomerase: E3Z27_23990.
Homogentisate <=> 4-Maleylacetoacetate. Homogentisate + Oxygen <=> 4-Maleylacetoacetate (R02519, EC 1.13.11.5). Catalysed by homogentisate 1,2-dioxygenase: E3Z27_04480.
4-Maleylacetoacetate <=> 4-Fumarylacetoacetate (R03181, EC 5.2.1.2). Catalysed by maleylacetoacetate isomerase: maiA (E3Z27_04490).
3-Fumarylpyruvate <=> Fumarate + Pyruvate. 3-Fumarylpyruvate + H2O <=> Fumarate + Pyruvate (R01085, EC 3.7.1.20). Catalysed by fumarylpyruvate hydrolase: E3Z27_19405.
4-Hydroxybenzoate <=> Phenol. 4-Hydroxybenzoate <=> Phenol + CO2 (R01238, EC 4.1.1.61). Catalysed by flavin prenyltransferase: E3Z27_21620, E3Z27_24800.
3,4-Dihydroxybenzoate <=> 3-Carboxy-cis,cis-muconate. 3,4-Dihydroxybenzoate + Oxygen <=> 3-Carboxy-cis,cis-muconate (R01631, EC 1.13.11.3). Catalysed by protocatechuate 3,4-dioxygenase, alpha subunit: pcaG (E3Z27_06690); protocatechuate 3,4-dioxygenase, beta subunit: pcaH (E3Z27_06685).
Formate <=> CO2. Formate + NAD+ <=> H+ + CO2 + NADH (R00519, EC 1.17.1.9). Catalysed by formate dehydrogenase subunit delta: E3Z27_12690; formate dehydrogenase subunit gamma: E3Z27_12675.
p-Benzoquinone <=> 4-Nitrophenol. p-Benzoquinone + Nitrite + NADP+ + H2O <=> 4-Nitrophenol + Oxygen + NADPH + H+ (R05258, EC 1.14.13.167). Catalysed by 4-nitrocatechol/4-nitrophenol 4-monooxygenase: E3Z27_11075.
4-Hydroxybenzoate <=> 3,4-Dihydroxybenzoate. 4-Hydroxybenzoate + Oxygen + NADPH + H+ <=> 3,4-Dihydroxybenzoate + NADP+ + H2O (R01298, EC 1.14.13.2). Catalysed by p-hydroxybenzoate 3-monooxygenase: pobA (E3Z27_06325).
4-Hydroxybenzoate <=> 4-Hydroxybenzoyl-CoA. 4-Hydroxybenzoyl-CoA + H2O <=> 4-Hydroxybenzoate + CoA (R01301, EC 3.1.2.23). Catalysed by 4-hydroxybenzoyl-CoA thioesterase: ybgC (E3Z27_22350).
Formaldehyde <=> Formate. Formaldehyde + NAD+ + H2O <=> Formate + NADH + H+ (R00604, EC 1.2.1.46). Catalysed by glutathione-independent formaldehyde dehydrogenase: fdhA (E3Z27_26030).
S-(Hydroxymethyl)glutathione <=> S-Formylglutathione. S-(Hydroxymethyl)glutathione + NAD+ <=> S-Formylglutathione + NADH + H+ (R06983, EC 1.1.1.284). Catalysed by S-(hydroxymethyl)glutathione dehydrogenase / alcohol dehydrogenase: E3Z27_05690.
S-Formylglutathione <=> Formate. S-Formylglutathione + H2O <=> Formate + Glutathione (R00527, EC 3.1.2.12). Catalysed by S-formylglutathione hydrolase: fghA (E3Z27_05695).
D-Gluconic acid <=> 6-Phospho-D-gluconate. ATP + D-Gluconic acid <=> ADP + 6-Phospho-D-gluconate (R01737, EC 2.7.1.12). Catalysed by gluconokinase: E3Z27_06550.
D-Gluconic acid <=> 2-Keto-D-gluconic acid. D-Gluconic acid + NADP+ <=> 2-Keto-D-gluconic acid + NADPH + H+ (R01739, EC 1.1.1.215). Catalysed by glyoxylate/hydroxypyruvate/2-ketogluconate reductase: E3Z27_04545.
2-Keto-D-gluconic acid <=> 6-Phospho-2-dehydro-D-gluconate. ATP + 2-Keto-D-gluconic acid <=> ADP + 6-Phospho-2-dehydro-D-gluconate (R02658, EC 2.7.1.13). Catalysed by dehydrogluconokinase: E3Z27_12860.
L-Aspartate 4-semialdehyde <=> (2S,4S)-4-Hydroxy-2,3,4,5-tetrahydrodipicolinate. L-Aspartate 4-semialdehyde + Pyruvate <=> (2S,4S)-4-Hydroxy-2,3,4,5-tetrahydrodipicolinate + H2O (R10147, EC 4.3.3.7). Catalysed by 4-hydroxy-tetrahydrodipicolinate synthase: E3Z27_04795, E3Z27_07040, E3Z27_11965, dapA (E3Z27_12560).
2-Oxohept-3-enedioate <=> 2,4-Dihydroxyhept-2-enedioate. 2-Oxohept-3-enedioate + H2O <=> 2,4-Dihydroxyhept-2-enedioate (R04132, EC 4.2.1.-). Catalysed by 2-oxo-hept-3-ene-1,7-dioate hydratase: hpaH (E3Z27_12205).
3-Hydroxypimeloyl-CoA <=> 3-Oxopimeloyl-CoA. 3-Hydroxypimeloyl-CoA + NAD+ <=> 3-Oxopimeloyl-CoA + NADH + H+ (R05305, EC 1.1.1.35). Catalysed by 3-hydroxyacyl-CoA dehydrogenase / enoyl-CoA hydratase / 3-hydroxybutyryl-CoA epimerase: E3Z27_19470; 3-hydroxyacyl-CoA dehydrogenase / enoyl-CoA hydratase / 3-hydroxybutyryl-CoA epimerase / enoyl-CoA isomerase: fadB.
3-Oxopimeloyl-CoA <=> Glutaryl-CoA. 3-Oxopimeloyl-CoA + CoA <=> Glutaryl-CoA + Acetyl-CoA (R05586, EC 2.3.1.16). Catalysed by acetyl-CoA acyltransferase: E3Z27_08160, fadA.
Xanthine <=> Urate. Xanthine + NAD+ + H2O <=> Urate + NADH + H+ (R02103, EC 1.17.1.4). Catalysed by xanthine dehydrogenase YagR molybdenum-binding subunit: E3Z27_24400; xanthine dehydrogenase YagS FAD-binding subunit: E3Z27_24405; xanthine dehydrogenase small subunit: xdhA (E3Z27_09045); xanthine dehydrogenase large subunit: xdhB (E3Z27_09040); xanthine dehydrogenase YagT iron-sulfur-binding subunit: E3Z27_24410.
5-Hydroxyisourate <=> 5-Hydroxy-2-oxo-4-ureido-2,5-dihydro-1H-imidazole-5-carboxylate. 5-Hydroxyisourate + H2O <=> 5-Hydroxy-2-oxo-4-ureido-2,5-dihydro-1H-imidazole-5-carboxylate (R06601, EC 3.5.2.17). Catalysed by 5-hydroxyisourate hydrolase: uraH (E3Z27_20390).
(S)-Allantoin <=> Allantoate. (S)-Allantoin + H2O <=> Allantoate (R02425, EC 3.5.2.5). Catalysed by allantoinase: puuE (E3Z27_20395).
Allantoate <=> (S)-Ureidoglycolate + Urea. Allantoate + H2O <=> (S)-Ureidoglycolate + Urea (R02422, EC 3.5.3.4). Catalysed by allantoicase: alc (E3Z27_20405).
Urea <=> HCO3- + Ammonia. Urea + 2 H2O <=> HCO3- + 2 Ammonia (R13420, EC 3.5.1.5). Catalysed by urease subunit beta: E3Z27_02935; urease subunit gamma: ureA (E3Z27_02950).
Ammonia <=> L-Glutamine. ATP + L-Glutamate + Ammonia <=> ADP + Orthophosphate + L-Glutamine (R00253, EC 6.3.1.2). Catalysed by glutamine synthetase: E3Z27_01735, E3Z27_07105, E3Z27_09945, E3Z27_10190, E3Z27_21575, E3Z27_26890, E3Z27_26895.
(S)-Allantoin <=> (R)(-)-Allantoin (R03925, EC 5.1.99.3). Catalysed by allantoin racemase: E3Z27_19315.
Acrylic acid <=> Propenoyl-CoA. Acetyl-CoA + Acrylic acid <=> Acetate + Propenoyl-CoA (R05509, EC 2.8.3.12). Catalysed by glutaconate CoA-transferase, subunit A: E3Z27_06670; glutaconate CoA-transferase, subunit B: E3Z27_06675.
Acrylic acid <=> Acrylamide. Acrylic acid + Ammonia <=> Acrylamide + H2O (R05551, EC 3.5.1.4). Catalysed by amidase: E3Z27_12620, E3Z27_15560.
3'-Phosphoadenylyl sulfate <=> Adenylyl sulfate. 3'-Phosphoadenylyl sulfate + H2O <=> Adenylyl sulfate + Orthophosphate (R00508, EC 3.1.3.7). Catalysed by 3'(2'), 5'-bisphosphate nucleotidase: cysQ (E3Z27_01425).
O-Succinyl-L-homoserine + Hydrogen sulfide <=> L-Homocysteine + Succinate (R01288, EC 2.5.1.-). Catalysed by O-succinylhomoserine sulfhydrylase: E3Z27_18850.
Thiosulfate <=> Sulfite. Thiosulfate + Cyanide ion <=> Sulfite + Thiocyanate (R01931, EC 2.8.1.1). Catalysed by thiosulfate/3-mercaptopyruvate sulfurtransferase: E3Z27_02605, E3Z27_26715; thiosulfate sulfurtransferase: glpE (E3Z27_25720).
Carbamoyl phosphate <=> Ammonia + CO2. ATP + Ammonia + HCO3- <=> ADP + Carbamoyl phosphate + H2O (R00150, EC 2.7.2.2). Catalysed by carbamate kinase: arcC (E3Z27_06340).
D-Glucose 1-phosphate <=> UDP-glucose. UTP + D-Glucose 1-phosphate <=> Diphosphate + UDP-glucose (R00289, EC 2.7.7.9). Catalysed by UTP--glucose-1-phosphate uridylyltransferase: galU (E3Z27_16980).
UDP-glucose <=> UDP-glucuronate. UDP-glucose + H2O + 2 NAD+ <=> UDP-glucuronate + 2 NADH + 2 H+ (R00286, EC 1.1.1.22). Catalysed by UDPglucose 6-dehydrogenase: E3Z27_18250.
O-Phospho-L-serine <=> L-Serine. O-Phospho-L-serine + H2O <=> L-Serine + Orthophosphate (R00582, EC 3.1.3.3). Catalysed by phosphoserine phosphatase: serB (E3Z27_02590); phosphoserine / homoserine phosphotransferase: thrH (E3Z27_19300).
(R)-Lactate <=> Pyruvate. (R)-Lactate + NAD+ <=> Pyruvate + NADH + H+ (R00704, EC 1.1.1.28). Catalysed by D-lactate dehydrogenase: E3Z27_21410.
Ethanol <=> Acetaldehyde. Ethanol + NADP+ <=> Acetaldehyde + NADPH + H+ (R00746, EC 1.1.1.2). Catalysed by alcohol dehydrogenase (NADP+): E3Z27_19560.
Ethanol <=> Acetaldehyde. Ethanol + NAD+ <=> Acetaldehyde + NADH + H+ (R00754, EC 1.1.1.1). Catalysed by S-(hydroxymethyl)glutathione dehydrogenase / alcohol dehydrogenase: E3Z27_05690; alcohol dehydrogenase, propanol-preferring: E3Z27_11650; alcohol dehydrogenase: yiaY (E3Z27_06840).
D-Fructose 1-phosphate <=> Glycerone phosphate. D-Fructose 1-phosphate <=> Glycerone phosphate + D-Glyceraldehyde (R02568, EC 4.1.2.13). Catalysed by fructose-bisphosphate aldolase, class II: fba.
alpha-D-Glucose <=> beta-D-Glucose (R01602, EC 5.1.3.3). Catalysed by aldose 1-epimerase: E3Z27_10215, E3Z27_16760.
beta-D-Glucose <=> D-Glucono-1,5-lactone. beta-D-Glucose + NAD+ <=> D-Glucono-1,5-lactone + NADH + H+ (R01520, EC 1.1.1.47). Catalysed by glucose 1-dehydrogenase: E3Z27_19135.
D-Glucono-1,5-lactone <=> D-Gluconic acid. D-Glucono-1,5-lactone + H2O <=> D-Gluconic acid (R01519, EC 3.1.1.17). Catalysed by gluconolactonase: E3Z27_14235, E3Z27_17560.
beta-D-Glucose <=> D-Glucono-1,5-lactone. beta-D-Glucose + NADP+ <=> D-Glucono-1,5-lactone + NADPH + H+ (R01521, EC 1.1.1.47). Catalysed by glucose 1-dehydrogenase: E3Z27_19135.
beta-D-Glucose <=> beta-D-Glucose 6-phosphate. ATP + beta-D-Glucose <=> ADP + beta-D-Glucose 6-phosphate (R01600, EC 2.7.1.2). Catalysed by glucokinase: E3Z27_06400.
alpha-D-Glucose <=> alpha-D-Glucose 6-phosphate. ATP + alpha-D-Glucose <=> ADP + alpha-D-Glucose 6-phosphate (R01786, EC 2.7.1.2). Catalysed by glucokinase: E3Z27_06400.
D-Glucose 1-phosphate <=> alpha-D-Glucose 6-phosphate (R00959, EC 5.4.2.2). Catalysed by phosphoglucomutase: E3Z27_13795; phosphomannomutase / phosphoglucomutase: E3Z27_27505.
Butanoyl-CoA <=> Crotonoyl-CoA. Butanoyl-CoA + FAD <=> FADH2 + Crotonoyl-CoA (R01175, EC 1.3.8.1). Catalysed by butyryl-CoA dehydrogenase: E3Z27_14880.
myo-Inositol <=> 2,4,6/3,5-Pentahydroxycyclohexanone. myo-Inositol + NAD+ <=> 2,4,6/3,5-Pentahydroxycyclohexanone + NADH + H+ (R01183, EC 1.1.1.18). Catalysed by myo-inositol 2-dehydrogenase / D-chiro-inositol 1-dehydrogenase: E3Z27_16630.
2,4,6/3,5-Pentahydroxycyclohexanone <=> 3D-3,5/4-Trihydroxycyclohexane-1,2-dione. 2,4,6/3,5-Pentahydroxycyclohexanone <=> 3D-3,5/4-Trihydroxycyclohexane-1,2-dione + H2O (R02782, EC 4.2.1.44). Catalysed by inosose dehydratase: iolE (E3Z27_16650).
3D-3,5/4-Trihydroxycyclohexane-1,2-dione <=> 5-Deoxy-D-glucuronate. 3D-3,5/4-Trihydroxycyclohexane-1,2-dione + H2O <=> 5-Deoxy-D-glucuronate (R08603, EC 3.7.1.22). Catalysed by 3D-(3,5/4)-trihydroxycyclohexane-1,2-dione acylhydrolase (decyclizing): iolD (E3Z27_16635).
5-Deoxy-D-glucuronate <=> 2-Deoxy-5-keto-D-gluconic acid (R08503, EC 5.3.1.30). Catalysed by 5-deoxy-glucuronate isomerase: iolB (E3Z27_16645).
2-Deoxy-5-keto-D-gluconic acid <=> 2-Deoxy-5-keto-D-gluconic acid 6-phosphate. 2-Deoxy-5-keto-D-gluconic acid + ATP <=> 2-Deoxy-5-keto-D-gluconic acid 6-phosphate + ADP (R05661, EC 2.7.1.92). Catalysed by 5-dehydro-2-deoxygluconokinase: iolC (E3Z27_16655).
Cholesterol <=> Cholest-4-en-3-one. Cholesterol + Oxygen <=> Cholest-4-en-3-one + Hydrogen peroxide (R01459, EC 1.1.3.6). Catalysed by cholesterol oxidase: E3Z27_26095.
Pyridoxine <=> Pyridoxal. Pyridoxine + NADP+ <=> Pyridoxal + NADPH + H+ (R01708, EC 1.1.1.65). Catalysed by pyridoxine 4-dehydrogenase: E3Z27_17475.
Pyridoxamine <=> Pyridoxal. Pyridoxamine + H2O + Oxygen <=> Pyridoxal + Ammonia + Hydrogen peroxide (R01710, EC 1.4.3.5). Catalysed by pyridoxamine 5'-phosphate oxidase: pdxH (E3Z27_06210), pdxH (E3Z27_15805).
Pyridoxine <=> Pyridoxal. Pyridoxine + Oxygen <=> Pyridoxal + Hydrogen peroxide (R01711, EC 1.4.3.5). Catalysed by pyridoxamine 5'-phosphate oxidase: pdxH.
L-Homoserine <=> O-Phospho-L-homoserine. ATP + L-Homoserine <=> ADP + O-Phospho-L-homoserine (R01771, EC 2.7.1.39). Catalysed by phosphoserine / homoserine phosphotransferase: thrH; homoserine kinase type II: E3Z27_00145.
O-Phospho-L-homoserine <=> L-Threonine. O-Phospho-L-homoserine + H2O <=> L-Threonine + Orthophosphate (R01466, EC 4.2.3.1). Catalysed by threonine synthase: E3Z27_05230.
L-Threonine <=> Glycine. L-Threonine <=> Glycine + Acetaldehyde (R00751, EC 4.1.2.48). Catalysed by threonine aldolase: E3Z27_03435, ltaE (E3Z27_21700), E3Z27_26065.
L-Homoserine <=> L-Aspartate 4-semialdehyde. L-Homoserine + NAD+ <=> L-Aspartate 4-semialdehyde + NADH + H+ (R01773, EC 1.1.1.3). Catalysed by homoserine dehydrogenase: E3Z27_05225.
L-Homoserine <=> L-Aspartate 4-semialdehyde. L-Homoserine + NADP+ <=> L-Aspartate 4-semialdehyde + NADPH + H+ (R01775, EC 1.1.1.3). Catalysed by homoserine dehydrogenase: E3Z27_05225.
L-Homoserine <=> O-Succinyl-L-homoserine. Succinyl-CoA + L-Homoserine <=> CoA + O-Succinyl-L-homoserine (R01777, EC 2.3.1.46). Catalysed by homoserine O-acetyltransferase/O-succinyltransferase: E3Z27_26620.
epsilon-Caprolactone <=> 6-Hydroxyhexanoic acid. epsilon-Caprolactone + H2O <=> 6-Hydroxyhexanoic acid (R03751, EC 3.1.1.17). Catalysed by gluconolactonase: E3Z27_14235, E3Z27_17560.
4-Hydroxyphenylacetate <=> 3,4-Dihydroxyphenylacetate. 4-Hydroxyphenylacetate + Oxygen + NADH + H+ <=> 3,4-Dihydroxyphenylacetate + NAD+ + H2O (R02698, EC 1.14.14.9). Catalysed by 4-hydroxyphenylacetate 3-monooxygenase: E3Z27_12185.
N-Succinyl-LL-2,6-diaminoheptanedioate <=> LL-2,6-Diaminoheptanedioate. N-Succinyl-LL-2,6-diaminoheptanedioate + H2O <=> Succinate + LL-2,6-Diaminoheptanedioate (R02734, EC 3.5.1.18). Catalysed by succinyl-diaminopimelate desuccinylase: dapE (E3Z27_05500).
LL-2,6-Diaminoheptanedioate <=> meso-2,6-Diaminoheptanedioate (R02735, EC 5.1.1.7). Catalysed by diaminopimelate epimerase: E3Z27_19075, dapF (E3Z27_27305).
meso-2,6-Diaminoheptanedioate <=> L-Lysine. meso-2,6-Diaminoheptanedioate <=> L-Lysine + CO2 (R00451, EC 4.1.1.20). Catalysed by diaminopimelate decarboxylase: lysA (E3Z27_27300).
Vanillate <=> 3,4-Dihydroxybenzoate. Vanillate + Oxygen + NADH + H+ <=> 3,4-Dihydroxybenzoate + NAD+ + H2O + Formaldehyde (R05274, EC 1.14.13.82). Catalysed by vanillate monooxygenase: E3Z27_15085; vanillate monooxygenase ferredoxin subunit: E3Z27_15090.
L-Fuculose 1-phosphate <=> (S)-Lactaldehyde + Glycerone phosphate. L-Fuculose 1-phosphate <=> Glycerone phosphate + (S)-Lactaldehyde (R02262, EC 4.1.2.17). Catalysed by L-fuculose-phosphate aldolase: E3Z27_04800.
D-Fructose <=> D-Fructose 1-phosphate. Protein N(pi)-phospho-L-histidine + D-Fructose <=> Protein histidine + D-Fructose 1-phosphate (R03232, EC 2.7.1.202). Catalysed by fructose PTS system EIIBC or EIIC component: E3Z27_03930.
2-Carboxy-2,5-dihydro-5-oxofuran-2-acetate <=> 3-Carboxy-cis,cis-muconate (R03307, EC 5.5.1.2). Catalysed by 3-carboxy-cis,cis-muconate cycloisomerase: E3Z27_06700.
2-Carboxy-2,5-dihydro-5-oxofuran-2-acetate <=> 2-Oxo-2,3-dihydrofuran-5-acetate. 2-Carboxy-2,5-dihydro-5-oxofuran-2-acetate <=> 2-Oxo-2,3-dihydrofuran-5-acetate + CO2 (R03470, EC 4.1.1.44). Catalysed by 4-carboxymuconolactone decarboxylase: E3Z27_04100, pcaC (E3Z27_06710), E3Z27_13010, E3Z27_14220.
3-Hydroxy-3-(4-methylpent-3-en-1-yl)glutaryl-CoA <=> 7-Methyl-3-oxo-6-octenoyl-CoA. 3-Hydroxy-3-(4-methylpent-3-en-1-yl)glutaryl-CoA <=> 7-Methyl-3-oxo-6-octenoyl-CoA + Acetate (R08090, EC 4.1.3.4). Catalysed by hydroxymethylglutaryl-CoA lyase: E3Z27_09885, E3Z27_11455.
7-Methyl-3-oxo-6-octenoyl-CoA <=> 5-Methylhex-4-enoyl-CoA + Acetyl-CoA. 7-Methyl-3-oxo-6-octenoyl-CoA + CoA <=> 5-Methylhex-4-enoyl-CoA + Acetyl-CoA (R08091, EC 2.3.1.16). Catalysed by acetyl-CoA acyltransferase: E3Z27_08160, fadA.
(2E)-5-Methylhexa-2,4-dienoyl-CoA <=> 3-Hydroxy-5-methylhex-4-enoyl-CoA. (2E)-5-Methylhexa-2,4-dienoyl-CoA + H2O <=> 3-Hydroxy-5-methylhex-4-enoyl-CoA (R08093, EC 4.2.1.17). Catalysed by enoyl-CoA hydratase: E3Z27_14875; 3-hydroxyacyl-CoA dehydrogenase / enoyl-CoA hydratase / 3-hydroxybutyryl-CoA epimerase: E3Z27_19470; 3-hydroxyacyl-CoA dehydrogenase / enoyl-CoA hydratase / 3-hydroxybutyryl-CoA epimerase / enoyl-CoA isomerase: fadB.
3-Hydroxy-5-methylhex-4-enoyl-CoA <=> 5-Methyl-3-oxo-4-hexenoyl-CoA. 3-Hydroxy-5-methylhex-4-enoyl-CoA + NAD+ <=> 5-Methyl-3-oxo-4-hexenoyl-CoA + NADH + H+ (R08094, EC 1.1.1.35). Catalysed by 3-hydroxyacyl-CoA dehydrogenase / enoyl-CoA hydratase / 3-hydroxybutyryl-CoA epimerase: E3Z27_19470; 3-hydroxyacyl-CoA dehydrogenase / enoyl-CoA hydratase / 3-hydroxybutyryl-CoA epimerase / enoyl-CoA isomerase: fadB.
5-Methyl-3-oxo-4-hexenoyl-CoA <=> 3-Methylcrotonyl-CoA. 5-Methyl-3-oxo-4-hexenoyl-CoA + CoA <=> 3-Methylcrotonyl-CoA + Acetyl-CoA (R08095, EC 2.3.1.16). Catalysed by acetyl-CoA acyltransferase: E3Z27_08160, fadA.
O-Phospho-L-serine <=> 3-Phosphonooxypyruvate. O-Phospho-L-serine + 2-Oxoglutarate <=> 3-Phosphonooxypyruvate + L-Glutamate (R04173, EC 2.6.1.52). Catalysed by phosphoserine aminotransferase: serC (E3Z27_08250).
2,3,4,5-Tetrahydrodipicolinate <=> (2S,4S)-4-Hydroxy-2,3,4,5-tetrahydrodipicolinate. 2,3,4,5-Tetrahydrodipicolinate + NAD+ + H2O <=> (2S,4S)-4-Hydroxy-2,3,4,5-tetrahydrodipicolinate + NADH + H+ (R04198, EC 1.17.1.8). Catalysed by 4-hydroxy-tetrahydrodipicolinate reductase: dapB (E3Z27_03765).
2,3,4,5-Tetrahydrodipicolinate <=> (2S,4S)-4-Hydroxy-2,3,4,5-tetrahydrodipicolinate. 2,3,4,5-Tetrahydrodipicolinate + NADP+ + H2O <=> (2S,4S)-4-Hydroxy-2,3,4,5-tetrahydrodipicolinate + NADPH + H+ (R04199, EC 1.17.1.8). Catalysed by 4-hydroxy-tetrahydrodipicolinate reductase: dapB.
2-Pyrone-4,6-dicarboxylate <=> (1E)-4-Oxobut-1-ene-1,2,4-tricarboxylate. 2-Pyrone-4,6-dicarboxylate + H2O <=> (1E)-4-Oxobut-1-ene-1,2,4-tricarboxylate (R04277, EC 3.1.1.57). Catalysed by 2-pyrone-4,6-dicarboxylate lactonase: E3Z27_14230.
2,3,4,5-Tetrahydrodipicolinate <=> N-Succinyl-2-L-amino-6-oxoheptanedioate. Succinyl-CoA + 2,3,4,5-Tetrahydrodipicolinate + H2O <=> CoA + N-Succinyl-2-L-amino-6-oxoheptanedioate (R04365, EC 2.3.1.117). Catalysed by 2,3,4,5-tetrahydropyridine-2,6-dicarboxylate N-succinyltransferase: dapD (E3Z27_05520).
N-Succinyl-LL-2,6-diaminoheptanedioate <=> N-Succinyl-2-L-amino-6-oxoheptanedioate. N-Succinyl-LL-2,6-diaminoheptanedioate + 2-Oxoglutarate <=> N-Succinyl-2-L-amino-6-oxoheptanedioate + L-Glutamate (R04475, EC 2.6.1.17). Catalysed by acetylornithine/N-succinyldiaminopimelate aminotransferase: E3Z27_04620; N-succinyldiaminopimelate aminotransferase: dapC (E3Z27_05550).
Ethanol <=> Acetaldehyde. Ethanol + 2 Ferricytochrome c <=> 2 Ferrocytochrome c + Acetaldehyde + 2 H+ (R05198, EC 1.1.2.8). Catalysed by alcohol dehydrogenase (cytochrome c): E3Z27_15200.
2-Chloroethanol <=> Chloroacetaldehyde. 2-Chloroethanol + 2 Ferricytochrome c <=> Chloroacetaldehyde + 2 Ferrocytochrome c + 2 H+ (R05285, EC 1.1.2.8). Catalysed by alcohol dehydrogenase (cytochrome c): E3Z27_15200.
Chloroacetaldehyde <=> Chloroacetic acid. Chloroacetaldehyde + NAD+ + H2O <=> Chloroacetic acid + NADH + H+ (R05286, EC 1.2.1.3). Catalysed by aldehyde dehydrogenase (NAD+): E3Z27_14515, E3Z27_14815, E3Z27_17405.
Chloroacetic acid <=> Glycolate. Chloroacetic acid + H2O <=> Glycolate + Hydrochloric acid (R05287, EC 3.8.1.2). Catalysed by 2-haloacid dehalogenase: E3Z27_17390.
trans-3-Chloro-2-propene-1-ol <=> trans-3-Chloroallyl aldehyde. trans-3-Chloro-2-propene-1-ol + NAD+ <=> trans-3-Chloroallyl aldehyde + NADH + H+ (R05233, EC 1.1.1.1). Catalysed by S-(hydroxymethyl)glutathione dehydrogenase / alcohol dehydrogenase: E3Z27_05690; alcohol dehydrogenase, propanol-preferring: E3Z27_11650; alcohol dehydrogenase: yiaY.
trans-3-Chloroallyl aldehyde <=> trans-3-Chloroacrylic acid. trans-3-Chloroallyl aldehyde + H2O <=> trans-3-Chloroacrylic acid + 2 H+ (R05237, EC 1.2.1.3). Catalysed by aldehyde dehydrogenase (NAD+): E3Z27_14515, E3Z27_14815, E3Z27_17405.
cis-3-Chloro-2-propene-1-ol <=> cis-3-Chloroallyl aldehyde. cis-3-Chloro-2-propene-1-ol + NAD+ <=> cis-3-Chloroallyl aldehyde + NADH + H+ (R05234, EC 1.1.1.1). Catalysed by S-(hydroxymethyl)glutathione dehydrogenase / alcohol dehydrogenase: E3Z27_05690; alcohol dehydrogenase, propanol-preferring: E3Z27_11650; alcohol dehydrogenase: yiaY.
cis-3-Chloroallyl aldehyde <=> cis-3-Chloroacrylic acid. cis-3-Chloroallyl aldehyde + H2O <=> cis-3-Chloroacrylic acid + 2 H+ (R05238, EC 1.2.1.3). Catalysed by aldehyde dehydrogenase (NAD+): E3Z27_14515, E3Z27_14815, E3Z27_17405.
Phenylacetaldehyde <=> Phenylacetic acid. Phenylacetaldehyde + NAD+ + H2O <=> Phenylacetic acid + NADH + H+ (R02536, EC 1.2.1.39). Catalysed by phenylacetaldehyde dehydrogenase: E3Z27_12125, E3Z27_14590.
Benzoylacetyl-CoA <=> Benzoyl-CoA. Benzoylacetyl-CoA + CoA <=> Benzoyl-CoA + Acetyl-CoA (R05506, EC 2.3.1.16). Catalysed by acetyl-CoA acyltransferase: E3Z27_08160, fadA.
3-(3-Hydroxyphenyl)propanoic acid <=> 3-(2,3-Dihydroxyphenyl)propanoate. 3-(3-Hydroxyphenyl)propanoic acid + Oxygen + NADH + H+ <=> 3-(2,3-Dihydroxyphenyl)propanoate + H2O + NAD+ (R06786, EC 1.14.13.127). Catalysed by 3-(3-hydroxy-phenyl)propionate hydroxylase: E3Z27_14785.
Phenylpropanoate <=> cis-3-(Carboxy-ethyl)-3,5-cyclo-hexadiene-1,2-diol. Phenylpropanoate + Oxygen + NADH + H+ <=> cis-3-(Carboxy-ethyl)-3,5-cyclo-hexadiene-1,2-diol + NAD+ (R06782, EC 1.14.12.19). Catalysed by 3-phenylpropionate/trans-cinnamate dioxygenase ferredoxin reductase component: E3Z27_11905; 3-phenylpropionate/trans-cinnamate dioxygenase ferredoxin component: E3Z27_11900.
Ferulate <=> Feruloyl-CoA. Ferulate + CoA + ATP <=> Feruloyl-CoA + Products of ATP breakdown (R05744, EC 6.2.1.34). Catalysed by trans-feruloyl-CoA synthase: E3Z27_15100.
N-Cyclohexylformamide <=> Cyclohexyl isocyanide. N-Cyclohexylformamide <=> Cyclohexyl isocyanide + H2O (R05771, EC 4.2.1.103). Catalysed by cyclohexyl-isocyanide hydratase: E3Z27_19160.
1-Hydroxymethylnaphthalene <=> 1-Naphthaldehyde. 1-Hydroxymethylnaphthalene + NAD+ <=> 1-Naphthaldehyde + NADH + H+ (R06917, EC 1.1.1.1). Catalysed by S-(hydroxymethyl)glutathione dehydrogenase / alcohol dehydrogenase: E3Z27_05690; alcohol dehydrogenase, propanol-preferring: E3Z27_11650; alcohol dehydrogenase: yiaY.
(2-Naphthyl)methanol <=> 2-Naphthaldehyde. (2-Naphthyl)methanol + NAD+ <=> 2-Naphthaldehyde + NADH + H+ (R06927, EC 1.1.1.1). Catalysed by S-(hydroxymethyl)glutathione dehydrogenase / alcohol dehydrogenase: E3Z27_05690; alcohol dehydrogenase, propanol-preferring: E3Z27_11650; alcohol dehydrogenase: yiaY.
2-Phenylacetamide <=> Phenylacetic acid. 2-Phenylacetamide + H2O <=> Phenylacetic acid + Ammonia (R02540, EC 3.5.1.4). Catalysed by amidase: E3Z27_12620, E3Z27_15560.
Phenylacetonitrile <=> Phenylacetic acid. Phenylacetonitrile + 2 H2O <=> Phenylacetic acid + Ammonia (R07855, EC 3.5.5.1). Catalysed by nitrilase: E3Z27_13365.
Benzonitrile <=> Benzoate. Benzonitrile + 2 H2O <=> Benzoate + Ammonia (R05591, EC 3.5.5.1). Catalysed by nitrilase: E3Z27_13365.
Benzamide <=> Benzoate. Benzamide + H2O <=> Benzoate + Ammonia (R05590, EC 3.5.1.4). Catalysed by amidase: E3Z27_12620, E3Z27_15560.
Citronellate <=> Citronellyl-CoA. Citronellate + CoA + ATP <=> Citronellyl-CoA + AMP + Diphosphate (R08088, EC 6.2.1.-). Catalysed by citronellyl-CoA synthetase: E3Z27_20260.
1D-chiro-Inositol <=> 1-Keto-D-chiro-inositol. 1D-chiro-Inositol + NAD+ <=> 1-Keto-D-chiro-inositol + NADH + H+ (R09951, EC 1.1.1.369). Catalysed by myo-inositol 2-dehydrogenase / D-chiro-inositol 1-dehydrogenase: E3Z27_16630.
1-Keto-D-chiro-inositol <=> 2,4,6/3,5-Pentahydroxycyclohexanone (R09952, EC 5.3.99.11). Catalysed by 2-keto-myo-inositol isomerase: E3Z27_16640.
Methanesulfonic acid <=> Sulfite. Methanesulfonic acid + Reduced FMN + Oxygen <=> FMN + Sulfite + H2O + Formaldehyde (R10206, EC 1.14.14.34, 1.14.14.5). Catalysed by FMN reductase: ssuE (E3Z27_26930); alkanesulfonate monooxygenase: ssuD (E3Z27_26920).
3,24-Dioxocholest-4-en-26-oyl-CoA <=> 3-Oxochol-4-en-24-oyl-CoA. 3,24-Dioxocholest-4-en-26-oyl-CoA + CoA <=> 3-Oxochol-4-en-24-oyl-CoA + Propanoyl-CoA (R13467, EC 2.3.1.16). Catalysed by acetyl-CoA acyltransferase: E3Z27_08160, fadA.
3,22-Dioxochol-4-en-24-oyl-CoA <=> 3-Oxopregnene-20-carboxyl-CoA. 3,22-Dioxochol-4-en-24-oyl-CoA + CoA <=> 3-Oxopregnene-20-carboxyl-CoA + Acetyl-CoA (R13471, EC 2.3.1.16). Catalysed by acetyl-CoA acyltransferase: E3Z27_08160, fadA.
3-[(3aS,4S,5R,7aS)-5-Hydroxy-7a-methyl-1-oxooctahydro-1H-inden-4-yl]-3-oxopropanoyl-CoA <=> (3aS,4S,5R,7aS)-5-Hydroxy-7a-methyl-1-oxooctahydro-1H-indene-4-carboxyl-CoA + Acetyl-CoA. 3-[(3aS,4S,5R,7aS)-5-Hydroxy-7a-methyl-1-oxooctahydro-1H-inden-4-yl]-3-oxopropanoyl-CoA + CoA <=> (3aS,4S,5R,7aS)-5-Hydroxy-7a-methyl-1-oxooctahydro-1H-indene-4-carboxyl-CoA + Acetyl-CoA (R13479, EC 2.3.1.16). Catalysed by acetyl-CoA acyltransferase: E3Z27_08160, fadA.
9-Carboxy-6-methyl-3,7-dioxononanoyl-CoA <=> 7-Carboxy-4-methyl-5-oxoheptanoyl-CoA. 9-Carboxy-6-methyl-3,7-dioxononanoyl-CoA + CoA <=> 7-Carboxy-4-methyl-5-oxoheptanoyl-CoA + Acetyl-CoA (R13483, EC 2.3.1.16). Catalysed by acetyl-CoA acyltransferase: E3Z27_08160, fadA.

Other genes on the map:
E3Z27_21465: CoA transferase [K01796; EC 5.1.99.4]
fdx (E3Z27_04945): ISC system 2Fe-2S type ferredoxin [K04755]
E3Z27_15110: p-hydroxycinnamoyl CoA hydratase/lyase [K18383; EC 4.1.2.61]

Modules complete in this genome:
Pentose phosphate pathway, oxidative phase, glucose-6P => ribulose-5P (M00006)
Entner-Doudoroff pathway, glucose-6P => glyceraldehyde-3P + pyruvate (M00008)
Assimilatory sulfate reduction, sulfate => H2S (M00176)
Homoprotocatechuate degradation, homoprotocatechuate => 2-oxohept-3-enedioate (M00533)
Assimilatory nitrate reduction, nitrate => ammonia (M00531)
Dissimilatory nitrate reduction, nitrate => ammonia (M00530)
Nicotine degradation, pyrrolidine pathway, nicotine => succinate semialdehyde (M00811)
Methylcitrate cycle (M00982)

Related pathways:
Glycolysis / Gluconeogenesis; Citrate cycle (TCA cycle); Pentose phosphate pathway; Fructose and mannose metabolism; Ascorbate and aldarate metabolism; Purine metabolism; Glycine, serine and threonine metabolism; Lysine biosynthesis; Lysine degradation; Tyrosine metabolism; Phenylalanine metabolism; Benzoate degradation; Inositol phosphate metabolism; Pyruvate metabolism; Dioxin degradation; Xylene degradation; Chloroalkane and chloroalkene degradation; Naphthalene degradation; Aminobenzoate degradation; Glyoxylate and dicarboxylate metabolism; Styrene degradation; Methane metabolism; Carbon fixation by Calvin cycle; Other carbon fixation pathways; Vitamin B6 metabolism; Nicotinate and nicotinamide metabolism; Pinene, camphor and geraniol degradation; Nitrogen metabolism; Sulfur metabolism; Caprolactam degradation; Steroid degradation
